Model Exported from COBRA Toolbox (emilpaulitz/PCM): MetaCyc:L-phenylalanine degradation III
Organism: an organism or community that the file does not name
3 reactions and 14 genes.

reaction | equation | compartment | EC | gene rule | PMID
L-Phenylalanine:2-oxoglutarate aminotransferase | alpha-Ketoglutarate, 2-Oxoglutarate + Phenylalanine <=> Glutamate + Phenylpyruvate | chloroplast | 2.6.1.1, 2.6.1.9 | LOC101261642 or lcl_NC_015441.3_prot_NP_001234609.1_1641 or lcl_NC_015445.3_prot_XP_004244943.1_796 or lcl_NC_015445.3_prot_XP_010324870.1_797 | -
phenylpyruvate carboxy-lyase (phenylacetaldehyde-forming) | H+, proton + Phenylpyruvate => CO2, carbon dioxide + Phenylacetaldehyde | chloroplast | 4.1.1.43 | Potri.006G102500 or Potri.017G151900 or Potri.009G073700 or Potri.016G120100 or Potri.011G064000 or Potri.T102400 or Potri.T143400 or Potri.004G054100 | -
phenylethylalcohol:NAD+ oxidoreductase | NAD+ + Phenylethyl alcohol <=> NADH + H+, proton + Phenylacetaldehyde | chloroplast | 1.1.1.90 | lcl_NC_015442.3_prot_XP_004239186.1_1043 or lcl_NC_015443.3_prot_XP_004241501.1_2331 | -

Genes: LOC101261642, lcl_NC_015441.3_prot_NP_001234609.1_1641, lcl_NC_015445.3_prot_XP_004244943.1_796, lcl_NC_015445.3_prot_XP_010324870.1_797, lcl_NC_015442.3_prot_XP_004239186.1_1043, lcl_NC_015443.3_prot_XP_004241501.1_2331, Potri.006G102500, Potri.017G151900, Potri.009G073700, Potri.016G120100, Potri.011G064000, Potri.T102400, Potri.T143400, Potri.004G054100